Biosynthesis of cofactors - Candidatus Fermentithermobacillus carboniphilus
KEGG pathway fcz01240
Organism: Candidatus Fermentithermobacillus carboniphilus (Prokaryotes > Bacteria > other Bacillota > Fermentithermobacillus)
Derived from the reference map by orthology, which does not show that the pathway is active here.
Only part of this genome's gene assignments is listed here.
Class: Pathway map

Coenzyme A biosynthesis, pantothenate => CoA (module M00120, complete in this genome):
1. Pantothenate => D-4'-Phosphopantothenate. Reaction R03018.
2. D-4'-Phosphopantothenate => (R)-4'-Phosphopantothenoyl-L-cysteine. CTP + D-4'-Phosphopantothenate + L-Cysteine <=> CMP + Diphosphate + (R)-4'-Phosphopantothenoyl-L-cysteine (R04231, EC 6.3.2.5). Catalysed by phosphopantothenoylcysteine decarboxylase / phosphopantothenate---cysteine ligase: coaBC (IMF26_10000).
3. (R)-4'-Phosphopantothenoyl-L-cysteine => Pantetheine 4'-phosphate. (R)-4'-Phosphopantothenoyl-L-cysteine <=> Pantetheine 4'-phosphate + CO2 (R03269, EC 4.1.1.36). Catalysed by phosphopantothenoylcysteine decarboxylase / phosphopantothenate---cysteine ligase: coaBC.
4. Pantetheine 4'-phosphate => Dephospho-CoA. ATP + Pantetheine 4'-phosphate <=> Diphosphate + Dephospho-CoA (R03035, EC 2.7.7.3). Catalysed by pantetheine-phosphate adenylyltransferase: coaD (IMF26_10095).
5. Dephospho-CoA => CoA. Reaction R00130.

Adenine ribonucleotide biosynthesis, IMP => ADP,ATP (module M00049, complete in this genome):
1. IMP => N6-(1,2-Dicarboxyethyl)-AMP. GTP + IMP + L-Aspartate <=> GDP + Orthophosphate + N6-(1,2-Dicarboxyethyl)-AMP (R01135, EC 6.3.4.4). Catalysed by adenylosuccinate synthase: IMF26_09240.
2. N6-(1,2-Dicarboxyethyl)-AMP => AMP. Reaction R01083.
3. AMP => ADP. Reaction R00127 or R00333.
4. ADP => ATP. ATP + NDP <=> ADP + Nucleoside triphosphate (R00331, EC 2.7.4.6). Catalysed by nucleoside-diphosphate kinase: ndk (IMF26_01730).

Pimeloyl-ACP biosynthesis, BioC-BioH pathway, malonyl-ACP => pimeloyl-ACP (module M00572, partly present):
1. Malonyl-[acyl-carrier protein] => Malonyl-[acp] methyl ester. Reaction R09543.
2. Malonyl-[acp] methyl ester => 3-Ketoglutaryl-[acp] methyl ester. Malonyl-[acp] methyl ester + Malonyl-[acyl-carrier protein] <=> 3-Ketoglutaryl-[acp] methyl ester + CO2 + Acyl-carrier protein (R10115, EC 2.3.1.179). Catalysed by 3-oxoacyl-[acyl-carrier-protein] synthase II: fabF (IMF26_10170).
3. 3-Ketoglutaryl-[acp] methyl ester => 3-Hydroxyglutaryl-[acp] methyl ester. 3-Ketoglutaryl-[acp] methyl ester + NADPH + H+ <=> 3-Hydroxyglutaryl-[acp] methyl ester + NADP+ (R10116, EC 1.1.1.100). Catalysed by 3-oxoacyl-[acyl-carrier protein] reductase: IMF26_02460.
4. 3-Hydroxyglutaryl-[acp] methyl ester => Enoylglutaryl-[acp] methyl ester. 3-Hydroxyglutaryl-[acp] methyl ester <=> Enoylglutaryl-[acp] methyl ester + H2O (R10117, EC 4.2.1.59). Catalysed by 3-hydroxyacyl-[acyl-carrier-protein] dehydratase: fabZ (IMF26_07585).
5. Enoylglutaryl-[acp] methyl ester => Glutaryl-[acp] methyl ester. Reaction R10118.
6. Glutaryl-[acp] methyl ester => 3-Ketopimeloyl-[acp] methyl ester. Glutaryl-[acp] methyl ester + Malonyl-[acyl-carrier protein] <=> 3-Ketopimeloyl-[acp] methyl ester + CO2 + Acyl-carrier protein (R10119, EC 2.3.1.179). Catalysed by 3-oxoacyl-[acyl-carrier-protein] synthase II: fabF.
7. 3-Ketopimeloyl-[acp] methyl ester => 3-Hydroxypimeloyl-[acp] methyl ester. 3-Ketopimeloyl-[acp] methyl ester + NADPH + H+ <=> 3-Hydroxypimeloyl-[acp] methyl ester + NADP+ (R10120, EC 1.1.1.100). Catalysed by 3-oxoacyl-[acyl-carrier protein] reductase: IMF26_02460.
8. 3-Hydroxypimeloyl-[acp] methyl ester => Enoylpimeloyl-[acp] methyl ester. 3-Hydroxypimeloyl-[acp] methyl ester <=> Enoylpimeloyl-[acp] methyl ester + H2O (R10121, EC 4.2.1.59). Catalysed by 3-hydroxyacyl-[acyl-carrier-protein] dehydratase: fabZ.
9. Enoylpimeloyl-[acp] methyl ester => Pimeloyl-[acyl-carrier protein] methyl ester. Reaction R10122.
10. Pimeloyl-[acyl-carrier protein] methyl ester => Pimeloyl-[acyl-carrier protein]. Reaction R09725.

Further reactions:
  (1R,6R)-6-Hydroxy-2-succinylcyclohexa-2,4-diene-1-carboxylate => 2-Succinylbenzoate. 2-Succinylbenzoate + H2O <=> (1R,6R)-6-Hydroxy-2-succinylcyclohexa-2,4-diene-1-carboxylate (R04031, EC 4.2.1.113). Catalysed by o-succinylbenzoate synthase: menC (IMF26_03730).
  L-Glutamate => L-Glutamyl-tRNA(Glu). tRNA(Glu) + L-Glutamate + ATP <=> L-Glutamyl-tRNA(Glu) + Diphosphate + AMP (R05578, EC 6.1.1.17). Catalysed by glutamyl-tRNA synthetase: IMF26_06920.
  Riboflavin => FMN. ATP + Riboflavin <=> ADP + FMN (R00549, EC 2.7.1.26). Catalysed by riboflavin kinase / FMN adenylyltransferase: IMF26_02935.
  FMN => FAD. ATP + FMN <=> Diphosphate + FAD (R00161, EC 2.7.7.2). Catalysed by riboflavin kinase / FMN adenylyltransferase: IMF26_02935.
  Adenylyl-[sulfur-carrier protein] => Thiocarboxy-[sulfur-carrier protein]. [Enzyme]-S-sulfanylcysteine + Adenylyl-[sulfur-carrier protein] + Reduced acceptor <=> AMP + Thiocarboxy-[sulfur-carrier protein] + [Enzyme]-cysteine + Acceptor (R07461, EC 2.8.1.4). Catalysed by tRNA uracil 4-sulfurtransferase: thiI (IMF26_00865).
  4-Amino-2-methyl-5-(phosphooxymethyl)pyrimidine => 4-Amino-5-hydroxymethyl-2-methylpyrimidine diphosphate. ATP + 4-Amino-2-methyl-5-(phosphooxymethyl)pyrimidine <=> ADP + 4-Amino-5-hydroxymethyl-2-methylpyrimidine diphosphate (R04509, EC 2.7.4.7). Catalysed by hydroxymethylpyrimidine/phosphomethylpyrimidine kinase: thiD (IMF26_00275).
  4-Amino-5-hydroxymethyl-2-methylpyrimidine diphosphate + 2-(2-Carboxy-4-methylthiazol-5-yl)ethyl phosphate => Thiamin monophosphate. 4-Amino-5-hydroxymethyl-2-methylpyrimidine diphosphate + 2-(2-Carboxy-4-methylthiazol-5-yl)ethyl phosphate <=> Thiamin monophosphate + Diphosphate + CO2 (R10712, EC 2.5.1.3). Catalysed by thiamine-phosphate pyrophosphorylase: thiE (IMF26_00285).
  Cob(II)yrinate a,c diamide => Adenosyl cobyrinate a,c diamide. 2 ATP + 2 Cob(II)yrinate a,c diamide + [Reduced NADPH---hemoprotein reductase] <=> 2 Triphosphate + 2 Adenosyl cobyrinate a,c diamide + [Oxidized NADPH---hemoprotein reductase] (R12184, EC 2.5.1.17). Catalysed by cob(I)alamin adenosyltransferase: cobO (IMF26_10460).
  Dihydropteroate => Dihydrofolate. ATP + Dihydropteroate + L-Glutamate <=> ADP + Orthophosphate + Dihydrofolate (R02237, EC 6.3.2.12, 6.3.2.17). Catalysed by dihydrofolate synthase / folylpolyglutamate synthase: IMF26_05530.
  D-Glucose 1-phosphate => UDP-glucose. UTP + D-Glucose 1-phosphate <=> Diphosphate + UDP-glucose (R00289, EC 2.7.7.9). Catalysed by UTP--glucose-1-phosphate uridylyltransferase: galU (IMF26_10655).
  3-Methyl-2-oxobutanoic acid => 2-Dehydropantoate. 5,10-Methylenetetrahydrofolate + 3-Methyl-2-oxobutanoic acid + H2O <=> Tetrahydrofolate + 2-Dehydropantoate (R01226, EC 2.1.2.11). Catalysed by 3-methyl-2-oxobutanoate hydroxymethyltransferase: panB (IMF26_01075).
  Thiamin monophosphate => Thiamine. Thiamin monophosphate + H2O <=> Thiamine + Orthophosphate (R02135, EC 3.1.3.1). Catalysed by alkaline phosphatase: IMF26_00140.
  L-Glutamine => Carbamoyl phosphate. 2 ATP + L-Glutamine + HCO3- + H2O <=> 2 ADP + Orthophosphate + L-Glutamate + Carbamoyl phosphate (R00575, EC 6.3.5.5). Catalysed by carbamoyl-phosphate synthase large subunit: carB (IMF26_05120); carbamoyl-phosphate synthase small subunit: carA (IMF26_05115).
  N-Carbamoyl-L-aspartate => (S)-Dihydroorotate. (S)-Dihydroorotate + H2O <=> N-Carbamoyl-L-aspartate (R01993, EC 3.5.2.3). Catalysed by dihydroorotase: IMF26_01310, IMF26_03875.
  Orotidine 5'-phosphate => UMP. Orotidine 5'-phosphate <=> UMP + CO2 (R00965, EC 4.1.1.23). Catalysed by orotidine-5'-phosphate decarboxylase: pyrF (IMF26_07945).
  GTP => (8S)-3',8-Cyclo-7,8-dihydroguanosine 5'-triphosphate. GTP + S-Adenosyl-L-methionine + Reduced acceptor <=> (8S)-3',8-Cyclo-7,8-dihydroguanosine 5'-triphosphate + 5'-Deoxyadenosine + L-Methionine + Acceptor (R09394, EC 4.1.99.22). Catalysed by GTP 3',8-cyclase: moaA (IMF26_09310).
  (8S)-3',8-Cyclo-7,8-dihydroguanosine 5'-triphosphate => Precursor Z. (8S)-3',8-Cyclo-7,8-dihydroguanosine 5'-triphosphate + H2O <=> Precursor Z + Diphosphate (R11372, EC 4.6.1.17). Catalysed by cyclic pyranopterin monophosphate synthase: moaC (IMF26_09305).
  Adenylated molybdopterin => Molybdoenzyme molybdenum cofactor. Adenylated molybdopterin + Molybdate <=> Molybdoenzyme molybdenum cofactor + AMP + H2O (R09735, EC 2.10.1.1). Catalysed by molybdopterin molybdotransferase: IMF26_09315, IMF26_09320.
  UDP <=> UTP. ATP + UDP <=> ADP + UTP (R00156, EC 2.7.4.6). Catalysed by nucleoside-diphosphate kinase: ndk.
  CTP <=> CDP. ATP + CDP <=> ADP + CTP (R00570, EC 2.7.4.6). Catalysed by nucleoside-diphosphate kinase: ndk.
  (R)-2-Hydroxybutane-1,2,4-tricarboxylate <=> Homoisocitrate (R09720, EC 4.2.1.114). Catalysed by methanogen homoaconitase large subunit: IMF26_08905.
  (R)-(Homo)2-citrate <=> (-)-threo-Iso(homo)2-citrate (R10391, EC 4.2.1.114). Catalysed by methanogen homoaconitase large subunit: IMF26_08905.
  (R)-(Homo)3-citrate <=> (-)-threo-Iso(homo)3-citrate (R10394, EC 4.2.1.114). Catalysed by methanogen homoaconitase large subunit: IMF26_08905.
  7,8-Dihydroneopterin 3'-triphosphate => 7,8-Dihydroneopterin. 7,8-Dihydroneopterin 3'-triphosphate + 3 H2O <=> 7,8-Dihydroneopterin + 3 Orthophosphate (R04620, EC 3.1.3.1). Catalysed by alkaline phosphatase: IMF26_00140.
  4-Methyl-5-(2-phosphooxyethyl)thiazole + 4-Amino-5-hydroxymethyl-2-methylpyrimidine diphosphate => Thiamin monophosphate. 4-Amino-5-hydroxymethyl-2-methylpyrimidine diphosphate + 4-Methyl-5-(2-phosphooxyethyl)thiazole <=> Diphosphate + Thiamin monophosphate (R03223, EC 2.5.1.3). Catalysed by thiamine-phosphate pyrophosphorylase: thiE.
  Tetrahydrofolate <=> THF-L-glutamate. ATP + Tetrahydrofolate + L-Glutamate <=> ADP + Orthophosphate + THF-L-glutamate (R00942, EC 6.3.2.17). Catalysed by dihydrofolate synthase / folylpolyglutamate synthase: IMF26_05530.
  4-Amino-5-hydroxymethyl-2-methylpyrimidine => 4-Amino-2-methyl-5-(phosphooxymethyl)pyrimidine. ATP + 4-Amino-5-hydroxymethyl-2-methylpyrimidine <=> ADP + 4-Amino-2-methyl-5-(phosphooxymethyl)pyrimidine (R03471, EC 2.7.1.49). Catalysed by hydroxymethylpyrimidine/phosphomethylpyrimidine kinase: thiD.
  5-(2-Hydroxyethyl)-4-methylthiazole => 4-Methyl-5-(2-phosphooxyethyl)thiazole. ATP + 5-(2-Hydroxyethyl)-4-methylthiazole <=> ADP + 4-Methyl-5-(2-phosphooxyethyl)thiazole (R04448, EC 2.7.1.50). Catalysed by hydroxyethylthiazole kinase: thiM (IMF26_00280).
  Enzyme N6-(dihydrolipoyl)lysine <=> Enzyme N6-(lipoyl)lysine. Enzyme N6-(dihydrolipoyl)lysine + NAD+ <=> Enzyme N6-(lipoyl)lysine + NADH + H+ (R07618, EC 1.8.1.4). Catalysed by dihydrolipoyl dehydrogenase: lpdA (IMF26_02395).
  Cob(I)alamin => Cobamide coenzyme. ATP + Cob(I)alamin <=> Triphosphate + Cobamide coenzyme (R01492, EC 2.5.1.17). Catalysed by cob(I)alamin adenosyltransferase: cobO.
  L-Cysteine => [Enzyme]-S-sulfanylcysteine. [Enzyme]-cysteine + L-Cysteine <=> [Enzyme]-S-sulfanylcysteine + L-Alanine (R07460, EC 2.8.1.7). Catalysed by cysteine desulfurase: IMF26_00860, nifS (IMF26_07995).
  THF-polyglutamate <=> THF-polyglutamate. ATP + THF-polyglutamate(n) + L-Glutamate <=> ADP + Orthophosphate + THF-polyglutamate(n+1) (R04241, EC 6.3.2.17). Catalysed by dihydrofolate synthase / folylpolyglutamate synthase: IMF26_05530.

Modules complete in this genome:
  Adenine ribonucleotide biosynthesis, IMP => ADP,ATP (M00049)
  Coenzyme A biosynthesis, pantothenate => CoA (M00120)
